Transport, Inner Membrane in an organism or community that the file does not name
Subsystem of iNpar (maureencarey/paradigm), a genome-scale metabolic model of an organism or community that the file does not name. It holds 45 reactions.
The model file names no subsystems; reactions are grouped by the subsystem or pathway that their identifiers have in BiGG, VMH, KEGG or MetaCyc, so a group may be only a fragment of its pathway.

1. Sn-glycerol-3-phosphoethanolamine transport via ABC system (periplasm)
   ATP [cytoplasm] + Sn-Glycero-3-phospho-1-inositol [extracellular] + H2O [cytoplasm] → ADP [cytoplasm] + Sn-Glycero-3-phospho-1-inositol [cytoplasm] + H+ [cytoplasm] + Phosphate [cytoplasm]
   MetaNetX MNXR99887

2. Sn-glycerol-3-phosphoserine transport via ABC system (periplasm)
   ATP [cytoplasm] + Glycerophosphoserine [extracellular] + H2O [cytoplasm] → ADP [cytoplasm] + Glycerophosphoserine [cytoplasm] + H+ [cytoplasm] + Phosphate [cytoplasm]
   MetaNetX MNXR99892

3. Phosphatidylethanolamine transport via ABC system (n-C16:0, periplasm)
   ATP [cytoplasm] + H2O [cytoplasm] + Phosphatidylethanolamine (dihexadecanoyl, n-C16:0) [cytoplasm] → ADP [cytoplasm] + H+ [cytoplasm] + Phosphatidylethanolamine (dihexadecanoyl, n-C16:0) [extracellular] + Phosphate [cytoplasm]
   MetaNetX MNXR102444

4. Chromate transport via ABC system (periplasm)
   ATP [cytoplasm] + Chromate [extracellular] + H2O [cytoplasm] → ADP [cytoplasm] + Chromate [cytoplasm] + H+ [cytoplasm] + Phosphate [cytoplasm]
   MetaNetX MNXR96912

5. Phosphatidylethanolamine transport via ABC system (n-C16:1, periplasm)
   ATP [cytoplasm] + H2O [cytoplasm] + Phosphatidylethanolamine (dihexadec-9enoyl, n-C16:1) [cytoplasm] → ADP [cytoplasm] + H+ [cytoplasm] + Phosphatidylethanolamine (dihexadec-9enoyl, n-C16:1) [extracellular] + Phosphate [cytoplasm]
   MetaNetX MNXR102445

6. Phosphatidylglycerol transport via ABC system (n-C12:0, periplasm)
   ATP [cytoplasm] + H2O [cytoplasm] + Phosphatidylglycerol (didodecanoyl, n-C12:0) [cytoplasm] → ADP [cytoplasm] + H+ [cytoplasm] + Phosphatidylglycerol (didodecanoyl, n-C12:0) [extracellular] + Phosphate [cytoplasm]
   MetaNetX MNXR102516

7. Phosphatidylglycerol transport via ABC system (n-C14:0, periplasm)
   ATP [cytoplasm] + H2O [cytoplasm] + Phosphatidylglycerol (ditetradecanoyl, n-C14:0) [cytoplasm] → ADP [cytoplasm] + H+ [cytoplasm] + Phosphatidylglycerol (ditetradecanoyl, n-C14:0) [extracellular] + Phosphate [cytoplasm]
   MetaNetX MNXR102517

8. Phosphatidylglycerol transport via ABC system (n-C18:1, periplasm)
   ATP [cytoplasm] + H2O [cytoplasm] + Phosphatidylglycerol (dioctadec-11-enoyl, n-C18:1) [cytoplasm] → ADP [cytoplasm] + H+ [cytoplasm] + Phosphatidylglycerol (dioctadec-11-enoyl, n-C18:1) [extracellular] + Phosphate [cytoplasm]
   MetaNetX MNXR102524

9. Iron (III) transport via ABC system (GTP) (periplasm)
   Iron (Fe3+) [extracellular] + GTP [cytoplasm] + H2O [cytoplasm] → Iron (Fe3+) [cytoplasm] + GDP [cytoplasm] + H+ [cytoplasm] + Phosphate [cytoplasm]
   MetaNetX MNXR99513

10. Sn-glycerol-3-phosphoethanolamine transport via ABC system (periplasm)
   ATP [cytoplasm] + Sn-Glycero-3-phosphoethanolamine [extracellular] + H2O [cytoplasm] → ADP [cytoplasm] + Sn-Glycero-3-phosphoethanolamine [cytoplasm] + H+ [cytoplasm] + Phosphate [cytoplasm]
   MetaNetX MNXR99883

11. Phosphatidylglycerophosphate transport via ABC system (n-C16:1, periplasm)
   ATP [cytoplasm] + H2O [cytoplasm] + Phosphatidylglycerophosphate (dihexadec-9-enoyl, n-C16:1) [cytoplasm] → ADP [cytoplasm] + H+ [cytoplasm] + Phosphatidylglycerophosphate (dihexadec-9-enoyl, n-C16:1) [extracellular] + Phosphate [cytoplasm]
   MetaNetX MNXR102554

12. Phosphatidylglycerophosphate transport via ABC system (n-C18:0, periplasm)
   ATP [cytoplasm] + H2O [cytoplasm] + Phosphatidylglycerophosphate (dioctadecanoyl, n-C18:0) [cytoplasm] → ADP [cytoplasm] + H+ [cytoplasm] + Phosphatidylglycerophosphate (dioctadecanoyl, n-C18:0) [extracellular] + Phosphate [cytoplasm]
   MetaNetX MNXR102555

13. KDO(2)-lipid IV A transport via ABC system (periplasm)
   ATP [cytoplasm] + H2O [cytoplasm] + KDO(2)-lipid IV(A) [cytoplasm] → ADP [cytoplasm] + H+ [cytoplasm] + KDO(2)-lipid IV(A) [extracellular] + Phosphate [cytoplasm]
   Rhea 35250, 35248; MetaNetX MNXR100899

14. Phosphatidylserine transport via ABC system (n-C14:0, periplasm)
   ATP [cytoplasm] + H2O [cytoplasm] + Phosphatidylserine (ditetradecanoyl, n-C14:0) [cytoplasm] → ADP [cytoplasm] + H+ [cytoplasm] + Phosphate [cytoplasm] + Phosphatidylserine (ditetradecanoyl, n-C14:0) [extracellular]
   MetaNetX MNXR103219

15. Phosphatidylserine transport via ABC system (n-C18:0, periplasm)
   ATP [cytoplasm] + H2O [cytoplasm] + Phosphatidylserine (dioctadecanoyl, n-C18:0) [cytoplasm] → ADP [cytoplasm] + H+ [cytoplasm] + Phosphate [cytoplasm] + Phosphatidylserine (dioctadecanoyl, n-C18:0) [extracellular]
   MetaNetX MNXR103223

16. Phosphatidate transport via ABC system (n-C16:1, periplasm)
   ATP [cytoplasm] + H2O [cytoplasm] + 1,2-dihexadec-9-enoyl-sn-glycerol 3-phosphate [cytoplasm] → ADP [cytoplasm] + H+ [cytoplasm] + 1,2-dihexadec-9-enoyl-sn-glycerol 3-phosphate [extracellular] + Phosphate [cytoplasm]
   MetaNetX MNXR102308

17. Sn-Glycerol 2-phosphate transport via ABC system (periplasm)
   ATP [cytoplasm] + Glycerol 2-phosphate [extracellular] + H2O [cytoplasm] → ADP [cytoplasm] + Glycerol 2-phosphate [cytoplasm] + H+ [cytoplasm] + Phosphate [cytoplasm]
   Rhea 34762, 34759; MetaNetX MNXR100318

18. Sulfite transport via ABC system (periplasm)
   ATP [cytoplasm] + H2O [cytoplasm] + Sulfite [extracellular] → ADP [cytoplasm] + H+ [cytoplasm] + Phosphate [cytoplasm] + Sulfite [cytoplasm]
   MetaNetX MNXR104458

19. Phosphatidylethanolamine transport via ABC system (n-C14:1, periplasm)
   ATP [cytoplasm] + H2O [cytoplasm] + Phosphatidylethanolamine (ditetradec-7-enoyl, n-C14:1) [cytoplasm] → ADP [cytoplasm] + H+ [cytoplasm] + Phosphatidylethanolamine (ditetradec-7-enoyl, n-C14:1) [extracellular] + Phosphate [cytoplasm]
   MetaNetX MNXR102443

20. Phosphatidylglycerol transport via ABC system (n-C16:1, periplasm)
   ATP [cytoplasm] + H2O [cytoplasm] + Phosphatidylglycerol (dihexadec-9-enoyl, n-C16:1) [cytoplasm] → ADP [cytoplasm] + H+ [cytoplasm] + Phosphatidylglycerol (dihexadec-9-enoyl, n-C16:1) [extracellular] + Phosphate [cytoplasm]
   MetaNetX MNXR102520

21. Phosphatidylglycerophosphate transport via ABC system (n-C16:0, periplasm)
   ATP [cytoplasm] + H2O [cytoplasm] + Phosphatidylglycerophosphate (dihexadecanoyl, n-C16:0) [cytoplasm] → ADP [cytoplasm] + H+ [cytoplasm] + Phosphatidylglycerophosphate (dihexadecanoyl, n-C16:0) [extracellular] + Phosphate [cytoplasm]
   MetaNetX MNXR102553

22. Phosphatidylglycerophosphate transport via ABC system (n-C18:1, periplasm)
   ATP [cytoplasm] + H2O [cytoplasm] + Phosphatidylglycerophosphate (dioctadec-11-enoyl, n-C18:1) [cytoplasm] → ADP [cytoplasm] + H+ [cytoplasm] + Phosphatidylglycerophosphate (dioctadec-11-enoyl, n-C18:1) [extracellular] + Phosphate [cytoplasm]
   MetaNetX MNXR102558

23. Phosphatidylserine transport via ABC system (n-C12:0, periplasm)
   ATP [cytoplasm] + H2O [cytoplasm] + Phosphatidylserine (didodecanoyl, n-C12:0) [cytoplasm] → ADP [cytoplasm] + H+ [cytoplasm] + Phosphate [cytoplasm] + Phosphatidylserine (didodecanoyl, n-C12:0) [extracellular]
   MetaNetX MNXR103218

24. Phosphatidylserine transport via ABC system (n-C16:0, periplasm)
   ATP [cytoplasm] + H2O [cytoplasm] + Phosphatidylserine (dihexadecanoyl, n-C16:0) [cytoplasm] → ADP [cytoplasm] + H+ [cytoplasm] + Phosphate [cytoplasm] + Phosphatidylserine (dihexadecanoyl, n-C16:0) [extracellular]
   MetaNetX MNXR103221

25. Phosphatidylserine transport via ABC system (n-C14:1, periplasm)
   ATP [cytoplasm] + H2O [cytoplasm] + Phosphatidylserine (ditetradec-7-enoyl, n-C14:1) [cytoplasm] → ADP [cytoplasm] + H+ [cytoplasm] + Phosphate [cytoplasm] + Phosphatidylserine (ditetradec-7-enoyl, n-C14:1) [extracellular]
   MetaNetX MNXR103220

26. Phosphatidylserine transport via ABC system (n-C16:1, periplasm)
   ATP [cytoplasm] + H2O [cytoplasm] + Phosphatidylserine (dihexadec-9-enoyl, n-C16:1) [cytoplasm] → ADP [cytoplasm] + H+ [cytoplasm] + Phosphate [cytoplasm] + Phosphatidylserine (dihexadec-9-enoyl, n-C16:1) [extracellular]
   MetaNetX MNXR103222

27. Phosphatidylethanolamine transport via ABC system (n-C14:0, periplasm)
   ATP [cytoplasm] + H2O [cytoplasm] + Phosphatidylethanolamine (ditetradecanoyl, n-C14:0) [cytoplasm] → ADP [cytoplasm] + H+ [cytoplasm] + Phosphatidylethanolamine (ditetradecanoyl, n-C14:0) [extracellular] + Phosphate [cytoplasm]
   MetaNetX MNXR102442

28. Phosphatidylglycerol transport via ABC system (n-C16:0, periplasm)
   ATP [cytoplasm] + H2O [cytoplasm] + Phosphatidylglycerol (dihexadecanoyl, n-C16:0) [cytoplasm] → ADP [cytoplasm] + H+ [cytoplasm] + Phosphatidylglycerol (dihexadecanoyl, n-C16:0) [extracellular] + Phosphate [cytoplasm]
   MetaNetX MNXR102519

29. Phosphatidylglycerophosphate transport via ABC system (n-C12:0, periplasm)
   ATP [cytoplasm] + H2O [cytoplasm] + Phosphatidylglycerophosphate (didodecanoyl, n-C12:0) [cytoplasm] → ADP [cytoplasm] + H+ [cytoplasm] + Phosphatidylglycerophosphate (didodecanoyl, n-C12:0) [extracellular] + Phosphate [cytoplasm]
   MetaNetX MNXR102550

30. Phosphatidylglycerophosphate transport via ABC system (n-C14:1, periplasm)
   ATP [cytoplasm] + H2O [cytoplasm] + Phosphatidylglycerophosphate (ditetradec-7-enoyl, n-C14:1) [cytoplasm] → ADP [cytoplasm] + H+ [cytoplasm] + Phosphatidylglycerophosphate (ditetradec-7-enoyl, n-C14:1) [extracellular] + Phosphate [cytoplasm]
   MetaNetX MNXR102552

31. Phosphatidate transport via ABC system (n-C12:0, periplasm)
   ATP [cytoplasm] + H2O [cytoplasm] + 1,2-didodecanoyl-sn-glycerol 3-phosphate [cytoplasm] → ADP [cytoplasm] + H+ [cytoplasm] + 1,2-didodecanoyl-sn-glycerol 3-phosphate [extracellular] + Phosphate [cytoplasm]
   MetaNetX MNXR102304

32. Phosphatidate transport via ABC system (n-C18:0, periplasm)
   ATP [cytoplasm] + H2O [cytoplasm] + 1,2-dioctadecanoyl-sn-glycerol 3-phosphate [cytoplasm] → ADP [cytoplasm] + H+ [cytoplasm] + 1,2-dioctadecanoyl-sn-glycerol 3-phosphate [extracellular] + Phosphate [cytoplasm]
   MetaNetX MNXR102309

33. Phosphatidate transport via ABC system (n-C18:1, periplasm)
   ATP [cytoplasm] + H2O [cytoplasm] + 1,2-dioctadec-11-enoyl-sn-glycerol 3-phosphate [cytoplasm] → ADP [cytoplasm] + H+ [cytoplasm] + 1,2-dioctadec-11-enoyl-sn-glycerol 3-phosphate [extracellular] + Phosphate [cytoplasm]
   MetaNetX MNXR102310

34. Phosphatidylserine transport via ABC system (n-C18:1, periplasm)
   ATP [cytoplasm] + H2O [cytoplasm] + Phosphatidylserine (dioctadec-11-enoyl, n-C18:1) [cytoplasm] → ADP [cytoplasm] + H+ [cytoplasm] + Phosphate [cytoplasm] + Phosphatidylserine (dioctadec-11-enoyl, n-C18:1) [extracellular]
   MetaNetX MNXR103224

35. Phosphatidylethanolamine transport via ABC system (n-C12:0, periplasm)
   ATP [cytoplasm] + H2O [cytoplasm] + Phosphatidylethanolamine (didodecanoyl, n-C12:0) [cytoplasm] → ADP [cytoplasm] + H+ [cytoplasm] + Phosphatidylethanolamine (didodecanoyl, n-C12:0) [extracellular] + Phosphate [cytoplasm]
   MetaNetX MNXR102441

36. Phosphatidylethanolamine transport via ABC system (n-C18:0, periplasm)
   ATP [cytoplasm] + H2O [cytoplasm] + Phosphatidylethanolamine (dioctadecanoyl, n-C18:0) [cytoplasm] → ADP [cytoplasm] + H+ [cytoplasm] + Phosphatidylethanolamine (dioctadecanoyl, n-C18:0) [extracellular] + Phosphate [cytoplasm]
   MetaNetX MNXR102450

37. Phosphatidylethanolamine transport via ABC system (n-C18:1, periplasm)
   ATP [cytoplasm] + H2O [cytoplasm] + Phosphatidylethanolamine (dioctadec-11-enoyl, n-C18:1) [cytoplasm] → ADP [cytoplasm] + H+ [cytoplasm] + Phosphatidylethanolamine (dioctadec-11-enoyl, n-C18:1) [extracellular] + Phosphate [cytoplasm]
   MetaNetX MNXR102459

38. Phosphatidylglycerol transport via ABC system (n-C14:1, periplasm)
   ATP [cytoplasm] + H2O [cytoplasm] + Phosphatidylglycerol (ditetradec-7-enoyl, n-C14:1) [cytoplasm] → ADP [cytoplasm] + H+ [cytoplasm] + Phosphatidylglycerol (ditetradec-7-enoyl, n-C14:1) [extracellular] + Phosphate [cytoplasm]
   MetaNetX MNXR102518

39. Phosphatidylglycerol transport via ABC system (n-C18:0, periplasm)
   ATP [cytoplasm] + H2O [cytoplasm] + Phosphatidylglycerol (dioctadecanoyl, n-C18:0) [cytoplasm] → ADP [cytoplasm] + H+ [cytoplasm] + Phosphatidylglycerol (dioctadecanoyl, n-C18:0) [extracellular] + Phosphate [cytoplasm]
   MetaNetX MNXR102521

40. Phosphatidylglycerophosphate transport via ABC system (n-C14:0, periplasm)
   ATP [cytoplasm] + H2O [cytoplasm] + Phosphatidylglycerophosphate (ditetradecanoyl, n-C14:0) [cytoplasm] → ADP [cytoplasm] + H+ [cytoplasm] + Phosphatidylglycerophosphate (ditetradecanoyl, n-C14:0) [extracellular] + Phosphate [cytoplasm]
   MetaNetX MNXR102551

41. Phosphatidate transport via ABC system (n-C14:1, periplasm)
   ATP [cytoplasm] + H2O [cytoplasm] + 1,2-ditetradec-7-enoyl-sn-glycerol 3-phosphate [cytoplasm] → ADP [cytoplasm] + H+ [cytoplasm] + 1,2-ditetradec-7-enoyl-sn-glycerol 3-phosphate [extracellular] + Phosphate [cytoplasm]
   MetaNetX MNXR102306

42. Sn-glycerol-3-phosphocholine transport via ABC system (periplasm)
   ATP [cytoplasm] + Sn-Glycero-3-phosphocholine [extracellular] + H2O [cytoplasm] → ADP [cytoplasm] + Sn-Glycero-3-phosphocholine [cytoplasm] + H+ [cytoplasm] + Phosphate [cytoplasm]
   MetaNetX MNXR99873

43. Phosphatidate transport via ABC system (n-C14:0, periplasm)
   ATP [cytoplasm] + H2O [cytoplasm] + 1,2-ditetradecanoyl-sn-glycerol 3-phosphate [cytoplasm] → ADP [cytoplasm] + H+ [cytoplasm] + 1,2-ditetradecanoyl-sn-glycerol 3-phosphate [extracellular] + Phosphate [cytoplasm]
   MetaNetX MNXR102305

44. Phosphatidate transport via ABC system (n-C16:0, periplasm)
   ATP [cytoplasm] + H2O [cytoplasm] + 1,2-dihexadecanoyl-sn-glycerol 3-phosphate [cytoplasm] → ADP [cytoplasm] + H+ [cytoplasm] + 1,2-dihexadecanoyl-sn-glycerol 3-phosphate [extracellular] + Phosphate [cytoplasm]
   MetaNetX MNXR102307

45. Sn-glycerol-3-phosphoglycerol transport via ABC system (periplasm)
   ATP [cytoplasm] + Glycerophosphoglycerol [extracellular] + H2O [cytoplasm] → ADP [cytoplasm] + Glycerophosphoglycerol [cytoplasm] + H+ [cytoplasm] + Phosphate [cytoplasm]
   MetaNetX MNXR99885